Carbapenem biosynthesis - Streptococcus pyogenes NZ131 (serotype M49)
KEGG pathway soz00332
Organism: Streptococcus pyogenes NZ131 (serotype M49) (Prokaryotes > Bacteria > Bacilli > Streptococcus)
Projected from a reference pathway through KEGG orthologs, so not all of it need apply to this organism.
Class: Metabolism > Biosynthesis of other secondary metabolites

Carbapenems are broad-spectrum beta-lactam antibiotics, which are often considered as the antibiotics of last resort. A naturally occurring carbapenem, thienamycin, was first discovered in Streptomyces cattleya. This diagram shows how a simple carbapenem, carbapenem-3-carboxylate, is synthesized from malonyl-CoA and pyrroline-5-carboxylate. For structurally complex carbapenems, such as thienamycin, olivanic acid, epi-thienamycin and carbapenems of the OA-6129 group, uncertainty remains about the mechanism and timing for the inversion of the C-5 carbapenam bridgehead, the desaturation of the C-2/C-3 bond and the attachment of the C-2 and C-6 side chains.

Reactions:
- L-Glutamate => L-Glutamyl 5-phosphate. ATP + L-Glutamate <=> ADP + L-Glutamyl 5-phosphate (R00239, EC 2.7.2.11). Catalysed by glutamate 5-kinase: proB (Spy49_1296c).
- L-Glutamyl 5-phosphate => L-Glutamate 5-semialdehyde. L-Glutamate 5-semialdehyde + Orthophosphate + NADP+ <=> L-Glutamyl 5-phosphate + NADPH + H+ (R03313, EC 1.2.1.41). Catalysed by glutamate-5-semialdehyde dehydrogenase: proA (Spy49_1295c).
